AGORA2 Streptococcus pneumoniae GA40410: Purine synthesis
Organism: Streptococcus pneumoniae GA40410
11 reactions and 10 genes.

1. adenylsuccinate lyase (ADSL1r), EC 4.3.2.2
   N6-(1,2-Dicarboxyethyl)-AMP <-> AMP + Fumarate  (cytosol)
   Genes: CN43_RS03820

2. adenylosuccinate lyase (ADSL2r), EC 4.3.2.2
   (S)-2-[5-Amino-1-(5-phospho-D-ribosyl)imidazole-4-carboxamido]succinate <-> 5-Amino-1-(5-Phospho-D-ribosyl)imidazole-4-carboxamide + Fumarate  (cytosol)
   Genes: CN43_RS03820

3. Phosphoribosylaminoimidazolecarboxamide Formyltransferase (AICART), EC 2.1.2.3
   10-Formyltetrahydrofolate + 5-Amino-1-(5-Phospho-D-ribosyl)imidazole-4-carboxamide <-> 5-Formamido-1-(5-phospho-D-ribosyl)imidazole-4-carboxamide + 5,6,7,8-Tetrahydrofolate  (cytosol)
   Genes: 760805.3.70_12.peg

4. IMP Cyclohydrolase (IMPC), EC 2.1.2.3, 3.5.4.10
   H2O + IMP <-> 5-Formamido-1-(5-phospho-D-ribosyl)imidazole-4-carboxamide  (cytosol)
   Genes: 760805.3.70_12.peg

5. Glutamine Phosphoribosyldiphosphate Amidotransferase (GLUPRT), EC 2.4.2.14
   L-glutamine + H2O + 5-Phospho-alpha-D-ribose 1-diphosphate -> L-glutamate + Diphosphate + 5-Phospho-beta-D-ribosylamine  (cytosol)
   Genes: 760805.3.66.peg

6. phosphoribosylglycinamide synthetase (PRAGS), EC 6.3.4.13
   ATP + Glycine + 5-Phospho-beta-D-ribosylamine -> ADP + N1-(5-Phospho-D-ribosyl)glycinamide + H+ + phosphate  (cytosol)
   Genes: 760805.3.71.peg

7. phosphoribosylglycinamide formyltransferase, irreversible (GARFTi), EC 2.1.2.2
   10-Formyltetrahydrofolate + N1-(5-Phospho-D-ribosyl)glycinamide -> N2-Formyl-N1-(5-phospho-D-ribosyl)glycinamide + H+ + 5,6,7,8-Tetrahydrofolate  (cytosol)
   Genes: 760805.3.68_3.peg

8. Phosphoribosylformylglycinamidine Synthase (PRFGS), EC 6.3.5.3
   ATP + N2-Formyl-N1-(5-phospho-D-ribosyl)glycinamide + L-glutamine + H2O -> ADP + 2-(Formamido)-N1-(5-phospho-D-ribosyl)acetamidine + L-glutamate + H+ + phosphate  (cytosol)
   Genes: 760805.3.65_5_6.peg or 760805.3.65_5_6.peg

9. phosphoribosylaminoimidazole synthase (PRAIS), EC 6.3.3.1
   ATP + 2-(Formamido)-N1-(5-phospho-D-ribosyl)acetamidine -> ADP + 5-amino-1-(5-phospho-D-ribosyl)imidazole + 2 H+ + phosphate  (cytosol)
   Genes: 760805.3.67_8.peg

10. Phosphoribosylaminoimidazole carboxylase (AIRC4), EC 4.1.1.21
   5-amino-1-(5-phospho-D-ribosyl)imidazole + ATP + Bicarbonate -> 5-amino-1-(5-phospho-D-ribosyl)imidazole-4-carboxylate + ADP + H+ + phosphate  (cytosol)
   Genes: 760805.3.73_22.peg or 760805.3.74_9.peg

11. phosphoribosylaminoimidazolesuccinocarboxamide synthase (PRASCSi), EC 6.3.2.6
   5-amino-1-(5-phospho-D-ribosyl)imidazole-4-carboxylate + L-aspartate + ATP -> (S)-2-[5-Amino-1-(5-phospho-D-ribosyl)imidazole-4-carboxamido]succinate + ADP + H+ + phosphate  (cytosol)
   Genes: 760805.3.64_10.peg